Pathway: Glycerophospholipid metabolism - Synechococcus sp. NB0720_010
KEGG pathway syno00564
Organism: Synechococcus sp. NB0720_010 (Prokaryotes > Bacteria > Cyanobacteriota > Synechococcus)
Derived from the reference map by orthology, which does not show that the pathway is active here.
Only part of this genome's gene assignments is listed here.
Class: Metabolism > Lipid metabolism

Reactions:
* sn-Glycerol 3-phosphate => 1-Acyl-sn-glycerol 3-phosphate. Acyl phosphate + sn-Glycerol 3-phosphate <=> 1-Acyl-sn-glycerol 3-phosphate + Orthophosphate (R12241, EC 2.3.1.275). Catalysed by acyl phosphate:glycerol-3-phosphate acyltransferase: plsY (LY254_10360).
